Biosynthesis of cofactors - Salicibibacter cibi (part 1 of 2)
KEGG pathway scib01240
Organism: Salicibibacter cibi (Prokaryotes > Bacteria > Bacilli > Salicibibacter)
Projected from a reference pathway through KEGG orthologs, so not all of it need apply to this organism.
Class: Pathway map

Siroheme biosynthesis, glutamyl-tRNA => siroheme (module M00846, complete in this genome)
1) L-Glutamyl-tRNA(Glu) => (S)-4-Amino-5-oxopentanoate. L-Glutamyl-tRNA(Glu) + NADPH + H+ <=> (S)-4-Amino-5-oxopentanoate + tRNA(Glu) + NADP+ (R04109, EC 1.2.1.70). Catalysed by glutamyl-tRNA reductase: HUG20_14330.
2) (S)-4-Amino-5-oxopentanoate => 5-Aminolevulinate. 5-Aminolevulinate <=> (S)-4-Amino-5-oxopentanoate (R02272, EC 5.4.3.8). Catalysed by glutamate-1-semialdehyde 2,1-aminomutase: HUG20_05895, HUG20_13830, hemL (HUG20_14305).
3) 5-Aminolevulinate => Porphobilinogen. 2 5-Aminolevulinate <=> Porphobilinogen + 2 H2O (R00036, EC 4.2.1.24). Catalysed by porphobilinogen synthase: hemB (HUG20_14310).
4) Porphobilinogen => Hydroxymethylbilane. 4 Porphobilinogen + H2O <=> Hydroxymethylbilane + 4 Ammonia (R00084, EC 2.5.1.61). Catalysed by hydroxymethylbilane synthase: hemC (HUG20_14320).
5) Hydroxymethylbilane => Uroporphyrinogen III. Hydroxymethylbilane <=> Uroporphyrinogen III + H2O (R03165, EC 4.2.1.75). Catalysed by uroporphyrinogen-III synthase: HUG20_02100, HUG20_14315; uroporphyrinogen III methyltransferase / synthase: cobA (HUG20_12960).
6) Uroporphyrinogen III => Precorrin 2. 2 S-Adenosyl-L-methionine + Uroporphyrinogen III <=> 2 S-Adenosyl-L-homocysteine + Precorrin 2 (R03194, EC 2.1.1.107). Catalysed by uroporphyrinogen III methyltransferase / synthase: cobA.
7) Precorrin 2 => Sirohydrochlorin. Precorrin 2 + NAD+ <=> Sirohydrochlorin + NADH + H+ (R03947, EC 1.3.1.76). Catalysed by precorrin-2 dehydrogenase: HUG20_02110.
8) Sirohydrochlorin => Siroheme. Siroheme + 2 H+ <=> Fe2+ + Sirohydrochlorin (R02864, EC 4.99.1.4). Catalysed by sirohydrochlorin ferrochelatase: HUG20_02105.

NAD biosynthesis, aspartate => quinolinate => NAD (module M00115, complete in this genome)
1) L-Aspartate => Iminoaspartate. L-Aspartate + Oxygen <=> Iminoaspartate + Hydrogen peroxide (R00481, EC 1.4.3.16). Catalysed by L-aspartate oxidase: nadB (HUG20_01820). Alternatively: L-Aspartate + NAD+ <=> Iminoaspartate + NADH + H+ (R07410, EC 1.4.1.21). Catalysed by aspartate dehydrogenase: nadX (HUG20_15250). Alternatively: L-Aspartate + NADP+ <=> Iminoaspartate + NADPH + H+ (R07407, EC 1.4.1.21). Catalysed by aspartate dehydrogenase: nadX.
2) Iminoaspartate => Quinolinate. Quinolinate + 2 H2O + Orthophosphate <=> Iminoaspartate + Glycerone phosphate (R04292, EC 2.5.1.72). Catalysed by quinolinate synthase: nadA (HUG20_01830).
3) Quinolinate => Nicotinate D-ribonucleotide. Nicotinate D-ribonucleotide + Diphosphate + CO2 <=> Quinolinate + 5-Phospho-alpha-D-ribose 1-diphosphate (R03348, EC 2.4.2.19). Catalysed by nicotinate-nucleotide pyrophosphorylase (carboxylating): nadC (HUG20_01825).
4) Nicotinate D-ribonucleotide => Deamino-NAD+. ATP + Nicotinate D-ribonucleotide <=> Diphosphate + Deamino-NAD+ (R03005, EC 2.7.7.18). Catalysed by nicotinate-nucleotide adenylyltransferase: HUG20_07030.
5) Deamino-NAD+ => NAD+. ATP + Deamino-NAD+ + Ammonia <=> AMP + Diphosphate + NAD+ (R00189, EC 6.3.1.5). Catalysed by NAD+ synthase: nadE (HUG20_09630).

Pyrimidine ribonucleotide biosynthesis, UMP => UDP/UTP,CDP/CTP (module M00052, complete in this genome)
1) UMP <=> UDP. ATP + UMP <=> ADP + UDP (R00158, EC 2.7.4.22). Catalysed by uridylate kinase: HUG20_10245.
2) UDP <=> UTP. ATP + UDP <=> ADP + UTP (R00156, EC 2.7.4.6). Catalysed by nucleoside-diphosphate kinase: ndk (HUG20_08170).
3) UTP => CTP. ATP + UTP + Ammonia <=> ADP + Orthophosphate + CTP (R00571, EC 6.3.4.2). Catalysed by CTP synthase: HUG20_18310. Alternatively: ATP + UTP + L-Glutamine + H2O <=> ADP + Orthophosphate + CTP + L-Glutamate (R00573, EC 6.3.4.2). Catalysed by CTP synthase: HUG20_18310.
4) CTP <=> CDP. ATP + CDP <=> ADP + CTP (R00570, EC 2.7.4.6). Catalysed by nucleoside-diphosphate kinase: ndk.

Pantothenate biosynthesis, valine/L-aspartate => pantothenate (module M00119, complete in this genome)
1) L-Valine <=> 3-Methyl-2-oxobutanoic acid. L-Valine + 2-Oxoglutarate <=> 3-Methyl-2-oxobutanoic acid + L-Glutamate (R01214, EC 2.6.1.42). Catalysed by branched-chain amino acid aminotransferase: ilvE (HUG20_14410), HUG20_17110.
2) 3-Methyl-2-oxobutanoic acid => 2-Dehydropantoate. 5,10-Methylenetetrahydrofolate + 3-Methyl-2-oxobutanoic acid + H2O <=> Tetrahydrofolate + 2-Dehydropantoate (R01226, EC 2.1.2.11). Catalysed by 3-methyl-2-oxobutanoate hydroxymethyltransferase: panB (HUG20_15400).
3) 2-Dehydropantoate => (R)-Pantoate. (R)-Pantoate + NADP+ <=> 2-Dehydropantoate + NADPH + H+ (R02472, EC 1.1.1.169). Catalysed by 2-dehydropantoate 2-reductase: HUG20_08990, HUG20_09460.
4) New starting compound: L-Aspartate => beta-Alanine. L-Aspartate <=> beta-Alanine + CO2 (R00489, EC 4.1.1.11). Catalysed by aspartate 1-decarboxylase: panD (HUG20_15405).
5) (R)-Pantoate + beta-Alanine => Pantothenate. ATP + (R)-Pantoate + beta-Alanine <=> AMP + Diphosphate + Pantothenate (R02473, EC 6.3.2.1). Catalysed by pantoate--beta-alanine ligase: HUG20_08320.

Coenzyme A biosynthesis, pantothenate => CoA (module M00120, complete in this genome)
1) Pantothenate => D-4'-Phosphopantothenate. ATP + Pantothenate <=> ADP + D-4'-Phosphopantothenate (R03018, EC 2.7.1.33). Catalysed by type III pantothenate kinase: HUG20_00530.
2) D-4'-Phosphopantothenate => (R)-4'-Phosphopantothenoyl-L-cysteine. CTP + D-4'-Phosphopantothenate + L-Cysteine <=> CMP + Diphosphate + (R)-4'-Phosphopantothenoyl-L-cysteine (R04231, EC 6.3.2.5). Catalysed by phosphopantothenoylcysteine decarboxylase / phosphopantothenate---cysteine ligase: coaBC (HUG20_12145).
3) (R)-4'-Phosphopantothenoyl-L-cysteine => Pantetheine 4'-phosphate. (R)-4'-Phosphopantothenoyl-L-cysteine <=> Pantetheine 4'-phosphate + CO2 (R03269, EC 4.1.1.36). Catalysed by phosphopantothenoylcysteine decarboxylase / phosphopantothenate---cysteine ligase: coaBC.
4) Pantetheine 4'-phosphate => Dephospho-CoA. ATP + Pantetheine 4'-phosphate <=> Diphosphate + Dephospho-CoA (R03035, EC 2.7.7.3). Catalysed by pantetheine-phosphate adenylyltransferase: coaD (HUG20_12440).
5) Dephospho-CoA => CoA. ATP + Dephospho-CoA <=> ADP + CoA (R00130, EC 2.7.1.24). Catalysed by dephospho-CoA kinase: HUG20_14975.

Molybdenum cofactor biosynthesis, GTP => molybdenum cofactor (module M00880, complete in this genome)
1) GTP => (8S)-3',8-Cyclo-7,8-dihydroguanosine 5'-triphosphate. GTP + S-Adenosyl-L-methionine + Reduced acceptor <=> (8S)-3',8-Cyclo-7,8-dihydroguanosine 5'-triphosphate + 5'-Deoxyadenosine + L-Methionine + Acceptor (R09394, EC 4.1.99.22). Catalysed by GTP 3',8-cyclase: moaA (HUG20_01975).
2) (8S)-3',8-Cyclo-7,8-dihydroguanosine 5'-triphosphate => Precursor Z. (8S)-3',8-Cyclo-7,8-dihydroguanosine 5'-triphosphate + H2O <=> Precursor Z + Diphosphate (R11372, EC 4.6.1.17). Catalysed by cyclic pyranopterin monophosphate synthase: moaC (HUG20_01960).
3) Precursor Z => Molybdopterin. Precursor Z + 2 Thiocarboxy-[sulfur-carrier protein] <=> Molybdopterin + 2 Sulfur-carrier protein (R09395, EC 2.8.1.12). Catalysed by molybdopterin synthase catalytic subunit: HUG20_01995.
4) Molybdopterin => Adenylated molybdopterin. ATP + Molybdopterin <=> Diphosphate + Adenylated molybdopterin (R09726, EC 2.7.7.75). Catalysed by molybdopterin adenylyltransferase: HUG20_01970.
5) Adenylated molybdopterin => Molybdoenzyme molybdenum cofactor. Adenylated molybdopterin + Molybdate <=> Molybdoenzyme molybdenum cofactor + AMP + H2O (R09735, EC 2.10.1.1). Catalysed by molybdopterin molybdotransferase: HUG20_01985.

Adenine ribonucleotide biosynthesis, IMP => ADP,ATP (module M00049, complete in this genome)
1) IMP => N6-(1,2-Dicarboxyethyl)-AMP. GTP + IMP + L-Aspartate <=> GDP + Orthophosphate + N6-(1,2-Dicarboxyethyl)-AMP (R01135, EC 6.3.4.4). Catalysed by adenylosuccinate synthase: HUG20_18830.
2) N6-(1,2-Dicarboxyethyl)-AMP => AMP. N6-(1,2-Dicarboxyethyl)-AMP <=> Fumarate + AMP (R01083, EC 4.3.2.2). Catalysed by adenylosuccinate lyase: purB (HUG20_05005).
3) AMP => ADP. ATP + AMP <=> 2 ADP (R00127, EC 2.7.4.3). Catalysed by adenylate kinase: HUG20_00925.
4) ADP => ATP. ATP + NDP <=> ADP + Nucleoside triphosphate (R00331, EC 2.7.4.6). Catalysed by nucleoside-diphosphate kinase: ndk.

C1-unit interconversion, prokaryotes (module M00140, complete in this genome)
1) Tetrahydrofolate => 5,10-Methylenetetrahydrofolate. 5,10-Methylenetetrahydrofolate + Glycine + H2O <=> Tetrahydrofolate + L-Serine (R00945, EC 2.1.2.1). Catalysed by glycine hydroxymethyltransferase: HUG20_05265, HUG20_14700, HUG20_18215.
2) 5,10-Methylenetetrahydrofolate <=> 5,10-Methenyltetrahydrofolate. 5,10-Methylenetetrahydrofolate + NADP+ <=> 5,10-Methenyltetrahydrofolate + NADPH (R01220, EC 1.5.1.5). Catalysed by methylenetetrahydrofolate dehydrogenase (NADP+) / methenyltetrahydrofolate cyclohydrolase: folD (HUG20_07685).
3) 5,10-Methenyltetrahydrofolate <=> 10-Formyltetrahydrofolate. 5,10-Methenyltetrahydrofolate + H2O <=> 10-Formyltetrahydrofolate + H+ (R01655, EC 3.5.4.9). Catalysed by methylenetetrahydrofolate dehydrogenase (NADP+) / methenyltetrahydrofolate cyclohydrolase: folD.
4) 10-Formyltetrahydrofolate => Tetrahydrofolate. Tetrahydrofolate + Formate + ATP <=> ADP + Orthophosphate + 10-Formyltetrahydrofolate (R00943, EC 6.3.4.3). Catalysed by formate--tetrahydrofolate ligase: HUG20_03300, HUG20_14865.

Lipoic acid biosynthesis, animals and bacteria, octanoyl-ACP => dihydrolipoyl-H => dihydrolipoyl-E2 (module M00883, complete in this genome)
1) Octanoyl-[acp] => [Glycine cleavage system H]-N6-octanoyl-L-lysine. Octanoyl-[acp] + Glycine cleavage system H <=> [Glycine cleavage system H]-N6-octanoyl-L-lysine + Acyl-carrier protein (R12428, EC 2.3.1.181). Catalysed by lipoyl(octanoyl) transferase: HUG20_07570.
2) [Glycine cleavage system H]-N6-octanoyl-L-lysine => Dihydrolipoylprotein. [Glycine cleavage system H]-N6-octanoyl-L-lysine + [Fe-S] cluster scaffold protein carrying a [4Fe-4S]2+ cluster + 2 S-Adenosyl-L-methionine + 2 Reduced [2Fe-2S] ferredoxin + 8 H+ <=> Dihydrolipoylprotein + [Fe-S] cluster scaffold protein + 2 Hydrogen sulfide + 4 Fe2+ + 2 L-Methionine + 2 5'-Deoxyadenosine + 2 Oxidized [2Fe-2S] ferredoxin (R12424, EC 2.8.1.8). Catalysed by lipoyl synthase: lipA (HUG20_14705), lipA (HUG20_16405).
3) Dihydrolipoylprotein => Enzyme N6-(dihydrolipoyl)lysine. Dihydrolipoylprotein + Lipoyl-carrier protein E2 <=> Glycine cleavage system H + Enzyme N6-(dihydrolipoyl)lysine (R12432, EC 2.3.1.204). Catalysed by lipoyl-[GcvH]:protein N-lipoyltransferase: HUG20_18665.

Riboflavin biosynthesis, plants and bacteria, GTP => riboflavin/FMN/FAD (module M00125, partly present)
1) GTP => 2,5-Diamino-6-(5-phospho-D-ribosylamino)pyrimidin-4(3H)-one. GTP + 4 H2O <=> Formate + 2,5-Diamino-6-(5-phospho-D-ribosylamino)pyrimidin-4(3H)-one + 2 Orthophosphate (R00425, EC 3.5.4.25). Catalysed by 3,4-dihydroxy 2-butanone 4-phosphate synthase / GTP cyclohydrolase II: HUG20_17870.
2) 2,5-Diamino-6-(5-phospho-D-ribosylamino)pyrimidin-4(3H)-one => 5-Amino-6-(5'-phosphoribosylamino)uracil. 2,5-Diamino-6-(5-phospho-D-ribosylamino)pyrimidin-4(3H)-one + H2O <=> 5-Amino-6-(5'-phosphoribosylamino)uracil + Ammonia (R03459, EC 3.5.4.26). Catalysed by diaminohydroxyphosphoribosylaminopyrimidine deaminase / 5-amino-6-(5-phosphoribosylamino)uracil reductase: ribD (HUG20_17880).
3) 5-Amino-6-(5'-phosphoribosylamino)uracil => 5-Amino-6-(5'-phospho-D-ribitylamino)uracil. 5-Amino-6-(5'-phospho-D-ribitylamino)uracil + NADP+ <=> 5-Amino-6-(5'-phosphoribosylamino)uracil + NADPH + H+ (R03458, EC 1.1.1.193). Catalysed by diaminohydroxyphosphoribosylaminopyrimidine deaminase / 5-amino-6-(5-phosphoribosylamino)uracil reductase: ribD.
4) 5-Amino-6-(5'-phospho-D-ribitylamino)uracil => 5-Amino-6-(1-D-ribitylamino)uracil. Reaction R07280. No gene is listed for this step.
5) New starting compound: D-Ribulose 5-phosphate => L-3,4-Dihydroxybutan-2-one 4-phosphate. D-Ribulose 5-phosphate <=> L-3,4-Dihydroxybutan-2-one 4-phosphate + Formate (R07281, EC 4.1.99.12). Catalysed by 3,4-dihydroxy 2-butanone 4-phosphate synthase / GTP cyclohydrolase II: HUG20_17870.
6) 5-Amino-6-(1-D-ribitylamino)uracil + L-3,4-Dihydroxybutan-2-one 4-phosphate => 6,7-Dimethyl-8-(D-ribityl)lumazine. 5-Amino-6-(1-D-ribitylamino)uracil + L-3,4-Dihydroxybutan-2-one 4-phosphate <=> 6,7-Dimethyl-8-(D-ribityl)lumazine + 2 H2O + Orthophosphate (R04457, EC 2.5.1.78). Catalysed by 6,7-dimethyl-8-ribityllumazine synthase: HUG20_17865.
7) 6,7-Dimethyl-8-(D-ribityl)lumazine => Riboflavin. 2 6,7-Dimethyl-8-(D-ribityl)lumazine <=> Riboflavin + 5-Amino-6-(1-D-ribitylamino)uracil (R00066, EC 2.5.1.9). Catalysed by riboflavin synthase: HUG20_17875.
8) Riboflavin => FMN. ATP + Riboflavin <=> ADP + FMN (R00549, EC 2.7.1.26). Catalysed by riboflavin kinase / FMN adenylyltransferase: ribF (HUG20_10165).
9) FMN => FAD. ATP + FMN <=> Diphosphate + FAD (R00161, EC 2.7.7.2). Catalysed by riboflavin kinase / FMN adenylyltransferase: ribF.

Heme biosynthesis, plants and bacteria, glutamate => heme (module M00121, partly present)
1) L-Glutamate => L-Glutamyl-tRNA(Glu). tRNA(Glu) + L-Glutamate + ATP <=> L-Glutamyl-tRNA(Glu) + Diphosphate + AMP (R05578, EC 6.1.1.24). Catalysed by nondiscriminating glutamyl-tRNA synthetase: HUG20_00690.
2) L-Glutamyl-tRNA(Glu) => (S)-4-Amino-5-oxopentanoate. Reaction R04109 (HUG20_14330), as in step 1 of module M00846.
3) (S)-4-Amino-5-oxopentanoate => 5-Aminolevulinate. Reaction R02272 (HUG20_05895, HUG20_13830, hemL), as in step 2 of module M00846.
4) 5-Aminolevulinate => Porphobilinogen. Reaction R00036 (hemB), as in step 3 of module M00846.
5) Porphobilinogen => Hydroxymethylbilane. Reaction R00084 (hemC), as in step 4 of module M00846.
6) Hydroxymethylbilane => Uroporphyrinogen III. Reaction R03165 (HUG20_02100, HUG20_14315, cobA), as in step 5 of module M00846.
7) Uroporphyrinogen III => Coproporphyrinogen III. Reaction R03197. No gene is listed for this step.
8) Coproporphyrinogen III => Protoporphyrinogen IX. Reaction R03220 or R06895. No gene is listed for this step.
9) Protoporphyrinogen IX => Protoporphyrin. Protoporphyrinogen IX + 3 Oxygen <=> Protoporphyrin + 3 Hydrogen peroxide (R03222, EC 1.3.3.4). Catalysed by protoporphyrinogen/coproporphyrinogen III oxidase: hemG (HUG20_06420).
10) Protoporphyrin => Heme. Protoporphyrin + Fe2+ <=> Heme + 2 H+ (R00310, EC 4.98.1.1). Catalysed by protoporphyrin/coproporphyrin ferrochelatase: hemH (HUG20_06415).

Pimeloyl-ACP biosynthesis, BioC-BioH pathway, malonyl-ACP => pimeloyl-ACP (module M00572, partly present)
1) Malonyl-[acyl-carrier protein] => Malonyl-[acp] methyl ester. Reaction R09543. No gene is listed for this step.
2) Malonyl-[acp] methyl ester => 3-Ketoglutaryl-[acp] methyl ester. Malonyl-[acp] methyl ester + Malonyl-[acyl-carrier protein] <=> 3-Ketoglutaryl-[acp] methyl ester + CO2 + Acyl-carrier protein (R10115, EC 2.3.1.179). Catalysed by 3-oxoacyl-[acyl-carrier-protein] synthase II: fabF (HUG20_13690).
3) 3-Ketoglutaryl-[acp] methyl ester => 3-Hydroxyglutaryl-[acp] methyl ester. 3-Ketoglutaryl-[acp] methyl ester + NADPH + H+ <=> 3-Hydroxyglutaryl-[acp] methyl ester + NADP+ (R10116, EC 1.1.1.100). Catalysed by 3-oxoacyl-[acyl-carrier protein] reductase: HUG20_01535, HUG20_02140, HUG20_02170, HUG20_09440, HUG20_10020, HUG20_11335, fabG (HUG20_11695), HUG20_11775, fabG (HUG20_11885), fabG (HUG20_12055), HUG20_15290.
4) 3-Hydroxyglutaryl-[acp] methyl ester => Enoylglutaryl-[acp] methyl ester. 3-Hydroxyglutaryl-[acp] methyl ester <=> Enoylglutaryl-[acp] methyl ester + H2O (R10117, EC 4.2.1.59). Catalysed by 3-hydroxyacyl-[acyl-carrier-protein] dehydratase: fabZ (HUG20_18020).
5) Enoylglutaryl-[acp] methyl ester => Glutaryl-[acp] methyl ester. Enoylglutaryl-[acp] methyl ester + NADPH + H+ <=> Glutaryl-[acp] methyl ester + NADP+ (R10118, EC 1.3.1.10). Catalysed by enoyl-[acyl-carrier protein] reductase I: fabI (HUG20_13365).
6) Glutaryl-[acp] methyl ester => 3-Ketopimeloyl-[acp] methyl ester. Glutaryl-[acp] methyl ester + Malonyl-[acyl-carrier protein] <=> 3-Ketopimeloyl-[acp] methyl ester + CO2 + Acyl-carrier protein (R10119, EC 2.3.1.179). Catalysed by 3-oxoacyl-[acyl-carrier-protein] synthase II: fabF.
7) 3-Ketopimeloyl-[acp] methyl ester => 3-Hydroxypimeloyl-[acp] methyl ester. 3-Ketopimeloyl-[acp] methyl ester + NADPH + H+ <=> 3-Hydroxypimeloyl-[acp] methyl ester + NADP+ (R10120, EC 1.1.1.100). Catalysed by 3-oxoacyl-[acyl-carrier protein] reductase: HUG20_01535, HUG20_02140, HUG20_02170, HUG20_09440, HUG20_10020, HUG20_11335, fabG, HUG20_11775, HUG20_15290.
8) 3-Hydroxypimeloyl-[acp] methyl ester => Enoylpimeloyl-[acp] methyl ester. 3-Hydroxypimeloyl-[acp] methyl ester <=> Enoylpimeloyl-[acp] methyl ester + H2O (R10121, EC 4.2.1.59). Catalysed by 3-hydroxyacyl-[acyl-carrier-protein] dehydratase: fabZ.
9) Enoylpimeloyl-[acp] methyl ester => Pimeloyl-[acyl-carrier protein] methyl ester. Enoylpimeloyl-[acp] methyl ester + NADPH + H+ <=> Pimeloyl-[acyl-carrier protein] methyl ester + NADP+ (R10122, EC 1.3.1.10). Catalysed by enoyl-[acyl-carrier protein] reductase I: fabI.
10) Pimeloyl-[acyl-carrier protein] methyl ester => Pimeloyl-[acyl-carrier protein]. Reaction R09725. No gene is listed for this step.

Heme biosynthesis, bacteria, glutamyl-tRNA => coproporphyrin III => heme (module M00926, partly present)
1) L-Glutamyl-tRNA(Glu) => (S)-4-Amino-5-oxopentanoate. Reaction R04109 (HUG20_14330), as in step 1 of module M00846.
2) (S)-4-Amino-5-oxopentanoate => 5-Aminolevulinate. Reaction R02272 (HUG20_05895, HUG20_13830, hemL), as in step 2 of module M00846.
3) 5-Aminolevulinate => Porphobilinogen. Reaction R00036 (hemB), as in step 3 of module M00846.
4) Porphobilinogen => Hydroxymethylbilane. Reaction R00084 (hemC), as in step 4 of module M00846.
5) Hydroxymethylbilane => Uroporphyrinogen III. Reaction R03165 (HUG20_02100, HUG20_14315, cobA), as in step 5 of module M00846.
6) Uroporphyrinogen III => Coproporphyrinogen III. Reaction R03197. No gene is listed for this step.
7) Coproporphyrinogen III => Coproporphyrin III. Coproporphyrinogen III + 3 Oxygen <=> Coproporphyrin III + 3 Hydrogen peroxide (R04178, EC 1.3.3.15). Catalysed by protoporphyrinogen/coproporphyrinogen III oxidase: hemG.
8) Coproporphyrin III => Fe-coproporphyrin III. Fe-coproporphyrin III + 2 H+ <=> Coproporphyrin III + Fe2+ (R11329, EC 4.99.1.9). Catalysed by protoporphyrin/coproporphyrin ferrochelatase: hemH.
9) Fe-coproporphyrin III => Heme. Fe-coproporphyrin III + 2 Hydrogen peroxide <=> Heme + 2 CO2 + 4 H2O (R11522, EC 1.3.98.5). Catalysed by hydrogen peroxide-dependent heme synthase: HUG20_18670.

Thiamine biosynthesis, prokaryotes, AIR (+ DXP/glycine) => TMP/TPP (module M00895, partly present)
1) Sulfur-carrier protein => Adenylyl-[sulfur-carrier protein]. Sulfur-carrier protein + ATP <=> Adenylyl-[sulfur-carrier protein] + Diphosphate (R07459, EC 2.7.7.73). Catalysed by sulfur carrier protein ThiS adenylyltransferase: HUG20_16605.
2) Adenylyl-[sulfur-carrier protein] => Thiocarboxy-[sulfur-carrier protein]. [Enzyme]-S-sulfanylcysteine + Adenylyl-[sulfur-carrier protein] + Reduced acceptor <=> AMP + Thiocarboxy-[sulfur-carrier protein] + [Enzyme]-cysteine + Acceptor (R07461, EC 2.8.1.4). Catalysed by tRNA uracil 4-sulfurtransferase: thiI (HUG20_15370).
3) New starting compound: Glycine => Iminoglycine. Glycine + Oxygen <=> Iminoglycine + Hydrogen peroxide (R07463, EC 1.4.3.19). Catalysed by glycine oxidase: thiO (HUG20_16620).
4) 1-Deoxy-D-xylulose 5-phosphate + Iminoglycine + Thiocarboxy-[sulfur-carrier protein] => 2-[(2R,5Z)-2-Carboxy-4-methylthiazol-5(2H)-ylidene]ethyl phosphate. 1-Deoxy-D-xylulose 5-phosphate + Iminoglycine + Thiocarboxy-[sulfur-carrier protein] <=> 2-[(2R,5Z)-2-Carboxy-4-methylthiazol-5(2H)-ylidene]ethyl phosphate + Sulfur-carrier protein + 2 H2O (R10247, EC 2.8.1.10). Catalysed by thiazole synthase: HUG20_16610.
